Pathway: Metabolic pathways - Paraburkholderia caledonica (part 6 of 6)
KEGG pathway pcj01100
Organism: Paraburkholderia caledonica (Prokaryotes > Bacteria > Betaproteobacteria > Paraburkholderia)
The steps and any description are KEGG's general ones. This genome's genes are matched to them by orthology.
Only part of this genome's gene assignments is listed here.

[Further reactions]
S-(Hydroxymethyl)glutathione <=> S-Formylglutathione. S-(Hydroxymethyl)glutathione + NAD+ <=> S-Formylglutathione + NADH + H+ (R06983, EC 1.1.1.284). Catalysed by S-(hydroxymethyl)glutathione dehydrogenase / alcohol dehydrogenase: CUJ87_14050.
S-Formylglutathione <=> Formate. S-Formylglutathione + H2O <=> Formate + Glutathione (R00527, EC 3.1.2.12). Catalysed by S-formylglutathione hydrolase: fghA (CUJ87_14045).
5,6,7,8-Tetrahydromethanopterin + Formaldehyde <=> 5,10-Methylenetetrahydromethanopterin. 5,6,7,8-Tetrahydromethanopterin + Formaldehyde <=> 5,10-Methylenetetrahydromethanopterin + H2O (R08058, EC 4.2.1.147). Catalysed by 5,6,7,8-tetrahydromethanopterin hydro-lyase: fae (CUJ87_23435), fae (CUJ87_27745).
Methyl acetate <=> Acetate. Methyl acetate + H2O <=> Acetate + Methanol (R10705, EC 3.1.1.114). Catalysed by methyl acetate hydrolase: CUJ87_18500.
Propanoate <=> Propanoyl-CoA. ATP + Propanoate + CoA <=> ADP + Orthophosphate + Propanoyl-CoA (R00920, EC 6.2.1.13). Catalysed by acetate---CoA ligase (ADP-forming): CUJ87_21365.
Propanoate <=> Propanoyl-CoA. ATP + Propanoate + CoA <=> AMP + Diphosphate + Propanoyl-CoA (R00925, EC 6.2.1.1, 6.2.1.17). Catalysed by acetyl-CoA synthetase: acs, CUJ87_22940; propionyl-CoA synthetase: CUJ87_11850.
Propanoate <=> Propanoyl-CoA. Acetyl-CoA + Propanoate <=> Acetate + Propanoyl-CoA (R00928, EC 2.8.3.1). Catalysed by propionate CoA-transferase: CUJ87_25260, CUJ87_25305.
Propanoate <=> Propanoyl phosphate. ATP + Propanoate <=> ADP + Propanoyl phosphate (R01353, EC 2.7.2.1). Catalysed by acetate kinase: CUJ87_21610, CUJ87_23945, CUJ87_24650.
Glycerone <=> Glycerone phosphate. Phosphoenolpyruvate + Glycerone <=> Pyruvate + Glycerone phosphate (R01012, EC 2.7.1.121). Catalysed by phosphoenolpyruvate---glycerone phosphotransferase subunit DhaK: CUJ87_22390; phosphoenolpyruvate---glycerone phosphotransferase subunit DhaL: CUJ87_21160.
4-Aminobutyraldehyde <=> 4-Aminobutanoate. 4-Aminobutyraldehyde + NADP+ + H2O <=> 4-Aminobutanoate + NADPH + H+ (R01986, EC 1.2.1.3). Catalysed by aldehyde dehydrogenase (NAD+): CUJ87_04380, CUJ87_08575, CUJ87_09250, CUJ87_11115, CUJ87_25045, CUJ87_29950, CUJ87_30190.
4-Aminobutyraldehyde <=> 4-Aminobutanoate. 4-Aminobutyraldehyde + NAD+ + H2O <=> 4-Aminobutanoate + NADH + H+ (R02549, EC 1.2.1.3). Catalysed by aldehyde dehydrogenase (NAD+): CUJ87_04380, CUJ87_08575, CUJ87_09250, CUJ87_11115, CUJ87_25045, CUJ87_29950, CUJ87_30190.
5-Hydroxy-N-formylkynurenine <=> 5-Hydroxykynurenine. 5-Hydroxy-N-formylkynurenine + H2O <=> 5-Hydroxykynurenine + Formate (R04911, EC 3.5.1.9). Catalysed by arylformamidase: kynB.
3,4-Dihydroxymandelaldehyde <=> 3,4-Dihydroxyphenylethyleneglycol. 3,4-Dihydroxyphenylethyleneglycol + NAD+ <=> 3,4-Dihydroxymandelaldehyde + NADH + H+ (R04880, EC 1.1.1.1). Catalysed by S-(hydroxymethyl)glutathione dehydrogenase / alcohol dehydrogenase: CUJ87_14050; alcohol dehydrogenase, propanol-preferring: CUJ87_24340, CUJ87_24425.
L-Glutamate 5-semialdehyde <=> L-Glutamate. L-Glutamate 5-semialdehyde + NAD+ + H2O <=> L-Glutamate + NADH + H+ (R00245, EC 1.2.1.88). Catalysed by RHH-type transcriptional regulator, proline utilization regulon repressor / proline dehydrogenase / delta 1-pyrroline-5-carboxylate dehydrogenase: putA.
Parapyruvate <=> Pyruvate. Parapyruvate <=> 2 Pyruvate (R00008, EC 4.1.3.17). Catalysed by 4-hydroxy-4-methyl-2-oxoglutarate aldolase: ligK (CUJ87_18750).
sn-Glycerol 3-phosphate <=> Glycerol. ATP + Glycerol <=> ADP + sn-Glycerol 3-phosphate (R00847, EC 2.7.1.30). Catalysed by glycerol kinase: glpK (CUJ87_14375).
sn-Glycerol 3-phosphate <=> 1-Acyl-sn-glycerol 3-phosphate. Acyl phosphate + sn-Glycerol 3-phosphate <=> 1-Acyl-sn-glycerol 3-phosphate + Orthophosphate (R12241, EC 2.3.1.275). Catalysed by acyl phosphate:glycerol-3-phosphate acyltransferase: CUJ87_13840.
N-Acetyl-D-glucosamine 6-phosphate <=> D-Glucosamine 6-phosphate. N-Acetyl-D-glucosamine 6-phosphate + H2O <=> D-Glucosamine 6-phosphate + Acetate (R02059, EC 3.5.1.25). Catalysed by N-acetylglucosamine-6-phosphate deacetylase: nagA (CUJ87_01510).
1-Aminocyclopropane-1-carboxylate <=> 2-Oxobutanoate. 1-Aminocyclopropane-1-carboxylate + H2O <=> 2-Oxobutanoate + Ammonia (R00997, EC 3.5.99.7). Catalysed by 1-aminocyclopropane-1-carboxylate deaminase: CUJ87_22055.
Ethanolamine <=> Acetaldehyde. Ethanolamine <=> Acetaldehyde + Ammonia (R00749, EC 4.3.1.7). Catalysed by ethanolamine ammonia-lyase small subunit: CUJ87_00200.
CDP-diacylglycerol <=> Phosphatidylglycerophosphate. CDP-diacylglycerol + sn-Glycerol 3-phosphate <=> CMP + Phosphatidylglycerophosphate (R01801, EC 2.7.8.5). Catalysed by CDP-diacylglycerol---glycerol-3-phosphate 3-phosphatidyltransferase: pgsA (CUJ87_12310).
D-Glucose 6-phosphate <=> D-Glucose. ATP + D-Glucose <=> ADP + D-Glucose 6-phosphate (R00299, EC 2.7.1.2). Catalysed by glucokinase: CUJ87_04100.
D-Ornithine <=> 5-Amino-2-oxopentanoic acid. D-Ornithine + 2-Oxo acid <=> 5-Amino-2-oxopentanoic acid + D-Amino acid (R02459, EC 2.6.1.21). Catalysed by D-alanine transaminase: CUJ87_01230.
Glutathione <=> Cys-Gly. Glutathione + H2O <=> Cys-Gly + L-Glutamate (R00494, EC 3.4.19.13). Catalysed by gamma-glutamyltranspeptidase / glutathione hydrolase: ggt (CUJ87_25535).
Cys-Gly <=> Glycine + L-Cysteine. Cys-Gly + H2O <=> L-Cysteine + Glycine (R00899, EC 3.4.11.2). Catalysed by aminopeptidase N: CUJ87_21845.
Glutathione <=> (5-L-Glutamyl)-L-amino acid. Glutathione + L-Amino acid <=> Cys-Gly + (5-L-Glutamyl)-L-amino acid (R01262, EC 2.3.2.2). Catalysed by gamma-glutamyltranspeptidase / glutathione hydrolase: ggt.
Glutathione <=> R-S-Glutathione. RX + Glutathione <=> Halide + R-S-Glutathione (R03522, EC 2.5.1.18). Catalysed by glutathione S-transferase: CUJ87_08130, CUJ87_09060, CUJ87_11220, CUJ87_16310, CUJ87_17965, CUJ87_19610, CUJ87_21850, CUJ87_25720, CUJ87_27615, CUJ87_30775, CUJ87_31335.
R-S-Glutathione <=> R-S-Cysteinylglycine. R-S-Glutathione + H2O <=> R-S-Cysteinylglycine + L-Glutamate (R03916, EC 2.3.2.2). Catalysed by gamma-glutamyltranspeptidase / glutathione hydrolase: ggt.
R-S-Cysteinylglycine <=> S-Substituted L-cysteine. R-S-Cysteinylglycine + H2O <=> S-Substituted L-cysteine + Glycine (R04951, EC 3.4.11.2). Catalysed by aminopeptidase N: CUJ87_21845.
(R)-Malate <=> Pyruvate. (R)-Malate + NAD+ <=> Pyruvate + CO2 + NADH + H+ (R00215, EC 1.1.1.83). Catalysed by tartrate dehydrogenase/decarboxylase / D-malate dehydrogenase: CUJ87_25010, CUJ87_29920, CUJ87_32390.
4-Carboxy-4-hydroxy-2-oxoadipate <=> Oxaloacetate. 4-Carboxy-4-hydroxy-2-oxoadipate <=> Oxaloacetate + Pyruvate (R00350, EC 4.1.3.17). Catalysed by 4-hydroxy-4-methyl-2-oxoglutarate aldolase: ligK.
4-Hydroxy-2-oxoglutarate <=> Glyoxylate. 4-Hydroxy-2-oxoglutarate <=> Pyruvate + Glyoxylate (R00470, EC 4.1.3.42). Catalysed by 2-dehydro-3-deoxyphosphogluconate aldolase / (4S)-4-hydroxy-2-oxoglutarate aldolase: CUJ87_14610.
L-Asparagine <=> L-Aspartate. L-Asparagine + H2O <=> L-Aspartate + Ammonia (R00485, EC 3.5.1.1). Catalysed by L-asparaginase / beta-aspartyl-peptidase: CUJ87_13470.
Nitrile <=> Ammonia. Nitrile + 2 H2O <=> Carboxylate + Ammonia (R00540, EC 3.5.5.1). Catalysed by nitrilase: CUJ87_25880.
ITP <=> IMP. ITP + H2O <=> IMP + Diphosphate (R00720, EC 3.6.1.66). Catalysed by XTP/dITP diphosphohydrolase: rdgB.
Ethanol <=> Acetaldehyde. Ethanol + NADP+ <=> Acetaldehyde + NADPH + H+ (R00746, EC 1.1.1.2). Catalysed by alcohol dehydrogenase (NADP+): CUJ87_05050; alcohol dehydrogenase (NADP+): CUJ87_19770.
Ethanol <=> Acetaldehyde. Ethanol + NAD+ <=> Acetaldehyde + NADH + H+ (R00754, EC 1.1.1.1). Catalysed by S-(hydroxymethyl)glutathione dehydrogenase / alcohol dehydrogenase: CUJ87_14050; alcohol dehydrogenase, propanol-preferring: CUJ87_24340, CUJ87_24425.
D-Ribose <=> D-Ribose 5-phosphate. ATP + D-Ribose <=> ADP + D-Ribose 5-phosphate (R01051, EC 2.7.1.15). Catalysed by ribokinase: rbsK (CUJ87_08570), rbsK (CUJ87_08950).
ADP-ribose <=> D-Ribose 5-phosphate. ADP-ribose + H2O <=> AMP + D-Ribose 5-phosphate (R01054, EC 3.6.1.13, 3.6.1.-). Catalysed by ADP-ribose diphosphatase: CUJ87_11290.
O-Acetyl-L-homoserine <=> L-Homocysteine. O-Acetyl-L-homoserine + Hydrogen sulfide <=> L-Homocysteine + Acetate (R01287, EC 2.5.1.49). Catalysed by O-acetylhomoserine (thiol)-lyase: CUJ87_11770.
Phenyllactate <=> Phenylpyruvate. Phenyllactate + NAD+ <=> Phenylpyruvate + NADH + H+ (R01370, EC 1.1.1.237). Catalysed by hydroxycarboxylate dehydrogenase B: CUJ87_22265.
Phenyllactate <=> Phenylpyruvate. Phenyllactate + NADP+ <=> Phenylpyruvate + NADPH + H+ (R01371, EC 1.1.1.237). Catalysed by hydroxycarboxylate dehydrogenase B: CUJ87_22265.
Acyl-[acyl-carrier protein] <=> trans-2,3-Dehydroacyl-[acyl-carrier protein]. Acyl-[acyl-carrier protein] + NADP+ <=> trans-2,3-Dehydroacyl-[acyl-carrier protein] + NADPH + H+ (R01404, EC 1.3.1.10). Catalysed by enoyl-[acyl-carrier protein] reductase I: CUJ87_24645.
D-Xylose <=> D-Xylulose (R01432, EC 5.3.1.5). Catalysed by xylose isomerase: xylA.
Cob(I)alamin <=> Cobamide coenzyme. ATP + Cob(I)alamin <=> Triphosphate + Cobamide coenzyme (R01492, EC 2.5.1.17). Catalysed by cob(I)alamin adenosyltransferase: cobO.
Deoxycytidine <=> dCMP. dCMP + H2O <=> Deoxycytidine + Orthophosphate (R01664, EC 3.1.3.5). Catalysed by 5'-nucleotidase: CUJ87_01860.
Pyridoxal <=> Pyridoxamine. Pyridoxamine + H2O + Oxygen <=> Pyridoxal + Ammonia + Hydrogen peroxide (R01710, EC 1.4.3.5). Catalysed by pyridoxamine 5'-phosphate oxidase: pdxH.
Pyridoxal <=> Pyridoxine. Pyridoxine + Oxygen <=> Pyridoxal + Hydrogen peroxide (R01711, EC 1.4.3.5). Catalysed by pyridoxamine 5'-phosphate oxidase: pdxH.
(R)-S-Lactoylglutathione <=> (R)-Lactate. (R)-S-Lactoylglutathione + H2O <=> Glutathione + (R)-Lactate (R01736, EC 3.1.2.6). Catalysed by hydroxyacylglutathione hydrolase: CUJ87_00780, gloB (CUJ87_12205).
2-Keto-D-gluconic acid <=> D-Gluconic acid. D-Gluconic acid + NADP+ <=> 2-Keto-D-gluconic acid + NADPH + H+ (R01739, EC 1.1.1.215). Catalysed by glyoxylate/hydroxypyruvate/2-ketogluconate reductase: CUJ87_09030, CUJ87_12520.
O-Acetyl-L-homoserine <=> L-Homoserine. Acetyl-CoA + L-Homoserine <=> CoA + O-Acetyl-L-homoserine (R01776, EC 2.3.1.31). Catalysed by homoserine O-acetyltransferase/O-succinyltransferase: CUJ87_00470.
O-Acetyl-L-homoserine <=> L-Homocysteine. O-Acetyl-L-homoserine + Thiosulfate + Thioredoxin + H+ <=> L-Homocysteine + Sulfite + Thioredoxin disulfide + Acetate (R02026). Catalysed by O-acetylhomoserine (thiol)-lyase: CUJ87_11770.
Imidazole-4-acetaldehyde <=> Imidazole-4-acetate. Imidazole-4-acetaldehyde + NAD+ + H2O <=> Imidazole-4-acetate + NADH + H+ (R04065, EC 1.2.1.3). Catalysed by aldehyde dehydrogenase (NAD+): CUJ87_04380, CUJ87_08575, CUJ87_09250, CUJ87_11115, CUJ87_25045, CUJ87_29950, CUJ87_30190.
(S)-Lactaldehyde <=> (S)-Lactate. (S)-Lactaldehyde + NAD+ + H2O <=> (S)-Lactate + NADH + H+ (R01446, EC 1.2.1.22). Catalysed by lactaldehyde dehydrogenase / glycolaldehyde dehydrogenase: CUJ87_08100.
Nicotinamide-beta-riboside <=> Nicotinamide D-ribonucleotide. Nicotinamide D-ribonucleotide + H2O <=> Nicotinamide-beta-riboside + Orthophosphate (R02323, EC 3.1.3.5). Catalysed by 5'-nucleotidase: CUJ87_01860.
Nicotinamide D-ribonucleotide <=> Nicotinamide. Nicotinamide D-ribonucleotide + Diphosphate <=> Nicotinamide + 5-Phospho-alpha-D-ribose 1-diphosphate (R01271, EC 2.4.2.12). Catalysed by nicotinamide phosphoribosyltransferase: CUJ87_22110.
L-Rhamnofuranose <=> L-Rhamnono-1,4-lactone. L-Rhamnofuranose + NAD+ <=> L-Rhamnono-1,4-lactone + NADH + H+ (R03942, EC 1.1.1.173). Catalysed by L-rhamnose 1-dehydrogenase: CUJ87_23065.
Deoxyuridine <=> dUMP. dUMP + H2O <=> Deoxyuridine + Orthophosphate (R02102, EC 3.1.3.5). Catalysed by 5'-nucleotidase: CUJ87_01860.
(R)-Lactaldehyde <=> Methylglyoxal. (R)-Lactaldehyde + NAD+ <=> Methylglyoxal + NADH + H+ (R02527, EC 1.1.1.79). Catalysed by glyoxylate/hydroxypyruvate reductase: CUJ87_29940.
(R)-S-Lactoylglutathione <=> Methylglyoxal. (R)-S-Lactoylglutathione <=> Glutathione + Methylglyoxal (R02530, EC 4.4.1.5). Catalysed by lactoylglutathione lyase: gloA (CUJ87_02045).
2-Deoxy-D-ribose 5-phosphate <=> Deoxyribose. 2-Deoxy-D-ribose 5-phosphate + ADP <=> Deoxyribose + ATP (R02750, EC 2.7.1.15). Catalysed by ribokinase: rbsK.
3-Oxoacyl-[acyl-carrier protein] <=> (3R)-3-Hydroxyacyl-[acyl-carrier protein]. (3R)-3-Hydroxyacyl-[acyl-carrier protein] + NADP+ <=> 3-Oxoacyl-[acyl-carrier protein] + NADPH + H+ (R02767, EC 1.1.1.100). Catalysed by 3-oxoacyl-[acyl-carrier protein] reductase: fabG, CUJ87_06470, CUJ87_06655, CUJ87_08640, CUJ87_09565, CUJ87_10340, CUJ87_11575, CUJ87_13100, CUJ87_20515, CUJ87_22300, CUJ87_26030, CUJ87_27355, CUJ87_27360.
(3R)-3-Hydroxyacyl-[acyl-carrier protein] <=> trans-2,3-Dehydroacyl-[acyl-carrier protein]. (3R)-3-Hydroxyacyl-[acyl-carrier protein] <=> trans-2,3-Dehydroacyl-[acyl-carrier protein] + H2O (R10208, EC 4.2.1.59). Catalysed by 3-hydroxyacyl-[acyl-carrier-protein] dehydratase: fabZ.
UDP-N-acetylmuramoyl-L-alanine <=> UDP-N-acetylmuramoyl-L-alanyl-D-glutamate. ATP + UDP-N-acetylmuramoyl-L-alanine + D-Glutamate <=> ADP + Orthophosphate + UDP-N-acetylmuramoyl-L-alanyl-D-glutamate (R02783, EC 6.3.2.9). Catalysed by UDP-N-acetylmuramoylalanine--D-glutamate ligase: CUJ87_15100.
UDPMurNAc(oyl-L-Ala-D-gamma-Glu-L-Lys-D-Ala-D-Ala) <=> MurAc(oyl-L-Ala-D-gamma-Glu-L-Lys-D-Ala-D-Ala)-diphospho-undecaprenol. UDPMurNAc(oyl-L-Ala-D-gamma-Glu-L-Lys-D-Ala-D-Ala) + di-trans,poly-cis-Undecaprenyl phosphate <=> UMP + MurAc(oyl-L-Ala-D-gamma-Glu-L-Lys-D-Ala-D-Ala)-diphospho-undecaprenol (R05629, EC 2.7.8.13). Catalysed by phospho-N-acetylmuramoyl-pentapeptide-transferase: CUJ87_15105.
MurAc(oyl-L-Ala-D-gamma-Glu-L-Lys-D-Ala-D-Ala)-diphospho-undecaprenol <=> Undecaprenyl-diphospho-N-acetylmuramoyl-(N-acetylglucosamine)-L-alanyl-gamma-D-glutamyl-L-lysyl-D-alanyl-D-alanine. MurAc(oyl-L-Ala-D-gamma-Glu-L-Lys-D-Ala-D-Ala)-diphospho-undecaprenol + UDP-N-acetyl-alpha-D-glucosamine <=> Undecaprenyl-diphospho-N-acetylmuramoyl-(N-acetylglucosamine)-L-alanyl-gamma-D-glutamyl-L-lysyl-D-alanyl-D-alanine + UDP (R05662, EC 2.4.1.227). Catalysed by UDP-N-acetylglucosamine--N-acetylmuramyl-(pentapeptide) pyrophosphoryl-undecaprenol N-acetylglucosamine transferase: murG.
XTP <=> Xanthosine 5'-phosphate. XTP + H2O <=> Xanthosine 5'-phosphate + Diphosphate (R02720, EC 3.6.1.66). Catalysed by XTP/dITP diphosphohydrolase: rdgB.
4-Trimethylammoniobutanal <=> 4-Trimethylammoniobutanoate. 4-Trimethylammoniobutanal + NAD+ + H2O <=> 4-Trimethylammoniobutanoate + NADH + H+ (R03283, EC 1.2.1.3). Catalysed by aldehyde dehydrogenase (NAD+): CUJ87_04380, CUJ87_08575, CUJ87_09250, CUJ87_11115, CUJ87_25045, CUJ87_29950, CUJ87_30190.
2-Carboxy-2,5-dihydro-5-oxofuran-2-acetate <=> 3-Carboxy-cis,cis-muconate (R03307, EC 5.5.1.2). Catalysed by 3-carboxy-cis,cis-muconate cycloisomerase: CUJ87_25470.
3-Carboxy-cis,cis-muconate <=> 3,4-Dihydroxybenzoate. 3,4-Dihydroxybenzoate + Oxygen <=> 3-Carboxy-cis,cis-muconate (R01631, EC 1.13.11.3). Catalysed by protocatechuate 3,4-dioxygenase, alpha subunit: pcaG (CUJ87_29470); protocatechuate 3,4-dioxygenase, beta subunit: pcaH (CUJ87_29475).
(R)-3-(4-Hydroxyphenyl)lactate <=> 3-(4-Hydroxyphenyl)pyruvate. (R)-3-(4-Hydroxyphenyl)lactate + NAD+ <=> 3-(4-Hydroxyphenyl)pyruvate + NADH + H+ (R03337, EC 1.1.1.237). Catalysed by hydroxycarboxylate dehydrogenase B: CUJ87_22265.
(R)-3-(4-Hydroxyphenyl)lactate <=> 3-(4-Hydroxyphenyl)pyruvate. (R)-3-(4-Hydroxyphenyl)lactate + NADP+ <=> 3-(4-Hydroxyphenyl)pyruvate + NADPH + H+ (R03339, EC 1.1.1.237). Catalysed by hydroxycarboxylate dehydrogenase B: CUJ87_22265.
2-Carboxy-2,5-dihydro-5-oxofuran-2-acetate <=> 2-Oxo-2,3-dihydrofuran-5-acetate. 2-Carboxy-2,5-dihydro-5-oxofuran-2-acetate <=> 2-Oxo-2,3-dihydrofuran-5-acetate + CO2 (R03470, EC 4.1.1.44). Catalysed by 4-carboxymuconolactone decarboxylase: CUJ87_07360, CUJ87_21025, CUJ87_21115, pcaC (CUJ87_25460).
Cyanate <=> Carbamate. Cyanate + H+ + HCO3- <=> CO2 + Carbamate (R03546, EC 4.2.1.104). Catalysed by cyanate lyase: cynS (CUJ87_20985).
Hydrogen selenide <=> Selenophosphoric acid. ATP + Hydrogen selenide + H2O <=> AMP + Selenophosphoric acid + Orthophosphate (R03595, EC 2.7.9.3). Catalysed by selenide, water dikinase: CUJ87_29805.
Glutaminyl-tRNA <=> L-Glutamine. ATP + L-Glutamine + tRNA(Gln) <=> AMP + Diphosphate + Glutaminyl-tRNA (R03652, EC 6.1.1.18). Catalysed by glutaminyl-tRNA synthetase: CUJ87_12005.
Glutaminyl-tRNA <=> L-Glutamyl-tRNA(Gln). Glutaminyl-tRNA + L-Glutamate + Orthophosphate + ADP <=> L-Glutamyl-tRNA(Gln) + L-Glutamine + ATP + H2O (R03905, EC 6.3.5.7). Catalysed by aspartyl-tRNA(Asn)/glutamyl-tRNA(Gln) amidotransferase subunit A: CUJ87_00430, CUJ87_13030, CUJ87_25870, CUJ87_27375; aspartyl-tRNA(Asn)/glutamyl-tRNA(Gln) amidotransferase subunit B: gatB (CUJ87_00435); aspartyl-tRNA(Asn)/glutamyl-tRNA(Gln) amidotransferase subunit C: CUJ87_00425.
3-Hydroxyisovaleryl-CoA <=> 3-Methylcrotonyl-CoA. 3-Hydroxyisovaleryl-CoA <=> 3-Methylcrotonyl-CoA + H2O (R04137, EC 4.2.1.17). Catalysed by enoyl-CoA hydratase: CUJ87_15195.
(2S,3S)-3-Hydroxy-2-methylbutanoyl-CoA <=> 2-Methylbut-2-enoyl-CoA. (2S,3S)-3-Hydroxy-2-methylbutanoyl-CoA <=> 2-Methylbut-2-enoyl-CoA + H2O (R04204, EC 4.2.1.17). Catalysed by enoyl-CoA hydratase: CUJ87_15195.
2-Methylbut-2-enoyl-CoA <=> (S)-2-Methylbutanoyl-CoA. (S)-2-Methylbutanoyl-CoA + Acceptor <=> 2-Methylbut-2-enoyl-CoA + Reduced acceptor (R03172, EC 1.3.8.1, 1.3.8.7). Catalysed by butyryl-CoA dehydrogenase: CUJ87_01020; acyl-CoA dehydrogenase: CUJ87_28545.
(1E)-4-Oxobut-1-ene-1,2,4-tricarboxylate <=> (1E,3E)-4-Hydroxybuta-1,3-diene-1,2,4-tricarboxylate (R07839, EC 5.3.2.8). Catalysed by 4-oxalomesaconate tautomerase: CUJ87_23800.
O-1-Alk-1-enyl-2-acyl-sn-glycero-3-phosphoethanolamine <=> 1-Alkenyl-2-acylglycerol. O-1-Alk-1-enyl-2-acyl-sn-glycero-3-phosphoethanolamine + H2O <=> 1-Alkenyl-2-acylglycerol + Ethanolamine phosphate (R07381, EC 3.1.4.3). Catalysed by phospholipase C: CUJ87_05090, CUJ87_09890, CUJ87_20190, CUJ87_22560, CUJ87_23770, CUJ87_28345, CUJ87_29140, CUJ87_31670.
Phenylpropanoate <=> cis-3-(Carboxy-ethyl)-3,5-cyclo-hexadiene-1,2-diol. Phenylpropanoate + Oxygen + NADH + H+ <=> cis-3-(Carboxy-ethyl)-3,5-cyclo-hexadiene-1,2-diol + NAD+ (R06782, EC 1.14.12.19). Catalysed by 3-phenylpropionate/trans-cinnamate dioxygenase ferredoxin reductase component: CUJ87_29375; 3-phenylpropionate/trans-cinnamate dioxygenase ferredoxin component: CUJ87_28200.
5-Hydroxyindoleacetaldehyde <=> 5-Hydroxyindoleacetate. 5-Hydroxyindoleacetaldehyde + NAD+ + H2O <=> 5-Hydroxyindoleacetate + H+ + NADH (R04903, EC 1.2.1.3). Catalysed by aldehyde dehydrogenase (NAD+): CUJ87_04380, CUJ87_08575, CUJ87_09250, CUJ87_11115, CUJ87_25045, CUJ87_29950, CUJ87_30190.
L-Selenocystathionine <=> Selenohomocysteine. L-Selenocystathionine + H2O <=> Selenohomocysteine + Ammonia + Pyruvate (R04941, EC 4.4.1.13). Catalysed by cysteine-S-conjugate beta-lyase: CUJ87_07540.
Selenohomocysteine <=> L-Selenomethionine. Selenohomocysteine + 5-Methyltetrahydropteroyltri-L-glutamate <=> L-Selenomethionine + Tetrahydropteroyltri-L-glutamate (R09365, EC 2.1.1.13). Catalysed by 5-methyltetrahydrofolate--homocysteine methyltransferase: CUJ87_01115, CUJ87_01120.
L-Selenomethionine <=> Selenomethionyl-tRNA(Met). ATP + L-Selenomethionine + tRNA(Met) <=> AMP + Diphosphate + Selenomethionyl-tRNA(Met) (R04773, EC 6.1.1.10). Catalysed by methionyl-tRNA synthetase: CUJ87_04055.
Ethanol <=> Acetaldehyde. Ethanol + 2 Ferricytochrome c <=> 2 Ferrocytochrome c + Acetaldehyde + 2 H+ (R05198, EC 1.1.2.8). Catalysed by alcohol dehydrogenase (cytochrome c): CUJ87_04930.
trans-3-Chloroacrylic acid <=> trans-3-Chloroallyl aldehyde. trans-3-Chloroallyl aldehyde + H2O <=> trans-3-Chloroacrylic acid + 2 H+ (R05237, EC 1.2.1.3). Catalysed by aldehyde dehydrogenase (NAD+): CUJ87_04380, CUJ87_08575, CUJ87_09250, CUJ87_11115, CUJ87_25045, CUJ87_29950, CUJ87_30190.
trans-3-Chloroallyl aldehyde <=> trans-3-Chloro-2-propene-1-ol. trans-3-Chloro-2-propene-1-ol + NAD+ <=> trans-3-Chloroallyl aldehyde + NADH + H+ (R05233, EC 1.1.1.1). Catalysed by S-(hydroxymethyl)glutathione dehydrogenase / alcohol dehydrogenase: CUJ87_14050; alcohol dehydrogenase, propanol-preferring: CUJ87_24340, CUJ87_24425.
cis-3-Chloroacrylic acid <=> cis-3-Chloroallyl aldehyde. cis-3-Chloroallyl aldehyde + H2O <=> cis-3-Chloroacrylic acid + 2 H+ (R05238, EC 1.2.1.3). Catalysed by aldehyde dehydrogenase (NAD+): CUJ87_04380, CUJ87_08575, CUJ87_09250, CUJ87_11115, CUJ87_25045, CUJ87_29950, CUJ87_30190.
cis-3-Chloroallyl aldehyde <=> cis-3-Chloro-2-propene-1-ol. cis-3-Chloro-2-propene-1-ol + NAD+ <=> cis-3-Chloroallyl aldehyde + NADH + H+ (R05234, EC 1.1.1.1). Catalysed by S-(hydroxymethyl)glutathione dehydrogenase / alcohol dehydrogenase: CUJ87_14050; alcohol dehydrogenase, propanol-preferring: CUJ87_24340, CUJ87_24425.
Chloroacetic acid <=> Chloroacetaldehyde. Chloroacetaldehyde + NAD+ + H2O <=> Chloroacetic acid + NADH + H+ (R05286, EC 1.2.1.3). Catalysed by aldehyde dehydrogenase (NAD+): CUJ87_04380, CUJ87_08575, CUJ87_09250, CUJ87_11115, CUJ87_25045, CUJ87_29950, CUJ87_30190.
Chloroacetaldehyde <=> 2-Chloroethanol. 2-Chloroethanol + 2 Ferricytochrome c <=> Chloroacetaldehyde + 2 Ferrocytochrome c + 2 H+ (R05285, EC 1.1.2.8). Catalysed by alcohol dehydrogenase (cytochrome c): CUJ87_04930.
Chloroacetic acid <=> Glycolate. Chloroacetic acid + H2O <=> Glycolate + Hydrochloric acid (R05287, EC 3.8.1.2). Catalysed by 2-haloacid dehalogenase: CUJ87_18935, CUJ87_29955.
D-Galactarate <=> 5-Dehydro-4-deoxy-D-glucarate. D-Galactarate <=> 5-Dehydro-4-deoxy-D-glucarate + H2O (R05608, EC 4.2.1.42). Catalysed by galactarate dehydratase: garD (CUJ87_19475).
Cobalt-precorrin 3 <=> Cobalt-precorrin 4. Cobalt-precorrin 3 + S-Adenosyl-L-methionine <=> Cobalt-precorrin 4 + S-Adenosyl-L-homocysteine (R05809, EC 2.1.1.131). Catalysed by cobalt-precorrin 5A hydrolase / cobalt-factor III methyltransferase / precorrin-3B C17-methyltransferase: cobJ.
(R,R)-Tartaric acid <=> 2-Hydroxy-3-oxosuccinate. (R,R)-Tartaric acid + NAD+ <=> 2-Hydroxy-3-oxosuccinate + NADH + H+ (R06180, EC 1.1.1.93). Catalysed by tartrate dehydrogenase/decarboxylase / D-malate dehydrogenase: CUJ87_25010, CUJ87_29920, CUJ87_32390.
2-Fluorobenzoate <=> 2-Fluorocyclohexadiene-cis,cis-1,2-diol-1-carboxylate. 2-Fluorobenzoate + NADH + H+ + Oxygen <=> 2-Fluorocyclohexadiene-cis,cis-1,2-diol-1-carboxylate + NAD+ (R08100, EC 1.14.12.10). Catalysed by benzoate/toluate 1,2-dioxygenase subunit beta: benB.
3-Fluorobenzoate <=> 5-Fluorocyclohexadiene-cis,cis-1,2-diol-1-carboxylate. 3-Fluorobenzoate + NADH + H+ + Oxygen <=> 5-Fluorocyclohexadiene-cis,cis-1,2-diol-1-carboxylate + NAD+ (R08109, EC 1.14.12.10). Catalysed by benzoate/toluate 1,2-dioxygenase subunit beta: benB.
5-Fluorocyclohexadiene-cis,cis-1,2-diol-1-carboxylate <=> 4-Fluorocatechol. 5-Fluorocyclohexadiene-cis,cis-1,2-diol-1-carboxylate + NAD+ <=> 4-Fluorocatechol + NADH + CO2 + H+ (R08112, EC 1.3.1.25). Catalysed by dihydroxycyclohexadiene carboxylate dehydrogenase: benD.
4-Fluorocatechol <=> 3-Fluoro-cis,cis-muconate. 4-Fluorocatechol + Oxygen <=> 3-Fluoro-cis,cis-muconate (R08115, EC 1.13.11.1). Catalysed by catechol 1,2-dioxygenase: catA.
4-Fluorobenzoate <=> 4-Fluorocyclohexadiene-cis,cis-1,2-diol-1-carboxylate. 4-Fluorobenzoate + NADH + H+ + Oxygen <=> 4-Fluorocyclohexadiene-cis,cis-1,2-diol-1-carboxylate + NAD+ (R08110, EC 1.14.12.10). Catalysed by benzoate/toluate 1,2-dioxygenase subunit beta: benB.
4-Fluorocyclohexadiene-cis,cis-1,2-diol-1-carboxylate <=> 4-Fluorocatechol. 4-Fluorocyclohexadiene-cis,cis-1,2-diol-1-carboxylate + NAD+ <=> 4-Fluorocatechol + NADH + CO2 + H+ (R08113, EC 1.3.1.25). Catalysed by dihydroxycyclohexadiene carboxylate dehydrogenase: benD.
Ethanol <=> Acetaldehyde. Ethanol + Ubiquinone <=> Acetaldehyde + Ubiquinol (R09479, EC 1.1.5.5). Catalysed by alcohol dehydrogenase (quinone), cytochrome c subunit: CUJ87_18300, CUJ87_19865.
2-Furoate <=> 2-Furoyl-CoA. ATP + 2-Furoate + CoA <=> AMP + Diphosphate + 2-Furoyl-CoA (R02986, EC 6.2.1.31). Catalysed by 2-furoate---CoA ligase: CUJ87_08675.
2-Furoyl-CoA <=> S-(5-Hydroxy-2-furoyl)-CoA. 2-Furoyl-CoA + Acceptor + H2O <=> S-(5-Hydroxy-2-furoyl)-CoA + Reduced acceptor (R02987, EC 1.3.99.8). Catalysed by 2-furoyl-CoA dehydrogenase FAD binding subunit: CUJ87_08685.
Propan-2-ol <=> Acetone. Propan-2-ol + NAD+ <=> Acetone + NADH + H+ (R10703, EC 1.1.1.-). Catalysed by alcohol dehydrogenase: CUJ87_24725.
L-Rhamnose <=> L-Rhamnono-1,4-lactone. L-Rhamnose + NADP+ <=> L-Rhamnono-1,4-lactone + NADPH + H+ (R10788, EC 1.1.1.377, 1.1.1.378). Catalysed by L-rhamnose 1-dehydrogenase: CUJ87_23065.
(S)-2-Aminobutanoate <=> gamma-L-Glutamyl-L-2-aminobutyrate. ATP + L-Glutamate + (S)-2-Aminobutanoate <=> ADP + Orthophosphate + gamma-L-Glutamyl-L-2-aminobutyrate (R10993, EC 6.3.2.2). Catalysed by glutamate---cysteine ligase: gshA, CUJ87_17190.
gamma-L-Glutamyl-L-2-aminobutyrate <=> Ophthalmate. ATP + gamma-L-Glutamyl-L-2-aminobutyrate + Glycine <=> ADP + Orthophosphate + Ophthalmate (R10994, EC 6.3.2.3). Catalysed by glutathione synthase: CUJ87_01350.
L-Rhamnose <=> L-Rhamnono-1,4-lactone. L-Rhamnose + NAD+ <=> L-Rhamnono-1,4-lactone + NADH + H+ (R10995, EC 1.1.1.378). Catalysed by L-rhamnose 1-dehydrogenase: CUJ87_23065.
Acyl-[acyl-carrier protein] <=> Acyl phosphate. Acyl-[acyl-carrier protein] + Orthophosphate <=> Acyl phosphate + Acyl-carrier protein (R12240, EC 2.3.1.274). Catalysed by phosphate acyltransferase: CUJ87_12440.
Acyl-[acyl-carrier protein] + Malonyl-[acyl-carrier protein] <=> 3-Oxoacyl-[acyl-carrier protein] + CO2 + Acyl-carrier protein (R02768, EC 2.3.1.179, 2.3.1.41). Catalysed by 3-oxoacyl-[acyl-carrier-protein] synthase I: CUJ87_13090, CUJ87_13110; 3-oxoacyl-[acyl-carrier-protein] synthase II: fabF, CUJ87_13095.

[Other genes on the map]
petA (CUJ87_15480): ubiquinol-cytochrome c reductase iron-sulfur subunit [K00411; EC 7.1.1.8]
CUJ87_15475: cytochrome b [K00412]
CUJ87_13580: acyl-CoA desaturase [K00507; EC 1.14.19.1]
atpD (CUJ87_16905): F-type H+/Na+-transporting ATPase subunit beta [K02112; EC 7.1.2.2, 7.2.2.1]
CUJ87_16920: F0F1 ATP synthase subunit delta [K02113]
CUJ87_16900: F0F1 ATP synthase subunit epsilon [K02114]
CUJ87_01445: cytochrome c oxidase assembly protein [K02258]
ctaD (CUJ87_01435): cytochrome c oxidase subunit I [K02274; EC 7.1.1.9]
ctaD (CUJ87_18320): cytochrome c oxidase subunit I [K02274; EC 7.1.1.9]
cyoC (CUJ87_18795): cytochrome o ubiquinol oxidase subunit III [K02299]
cyoD (CUJ87_18800): cytochrome o ubiquinol oxidase subunit IV [K02300]
waaC (CUJ87_03665): lipopolysaccharide heptosyltransferase I [K02841; EC 2.4.99.23]
waaC (CUJ87_04225): lipopolysaccharide heptosyltransferase I [K02841; EC 2.4.99.23]
waaF (CUJ87_14200): lipopolysaccharide heptosyltransferase II [K02843; EC 2.4.99.24]
CUJ87_15120: penicillin-binding protein 2 [K03587; EC 3.4.16.4]
mtgA (CUJ87_14800): peptidoglycan glycosyltransferase [K03814; EC 2.4.99.28]
CUJ87_08140: penicillin-binding protein [K05366; EC 2.4.99.28, 3.4.16.4]
CUJ87_09130: penicillin-binding protein [K05366; EC 2.4.99.28, 3.4.16.4]
mrdA (CUJ87_00405): penicillin-binding protein 2 [K05515; EC 3.4.16.4]
dacB (CUJ87_14130): serine-type D-Ala-D-Ala carboxypeptidase/endopeptidase (penicillin-binding protein 4) [K07259; EC 3.4.16.4, 3.4.21.-]
CUJ87_00815: cytochrome C [K08738]
CUJ87_24435: cytochrome C [K08738]

[Modules complete in this genome]
Serine biosynthesis, glycerate-3P => serine (M00020)
Shikimate pathway, phosphoenolpyruvate + erythrose-4P => chorismate (M00022)
Tryptophan biosynthesis, chorismate => tryptophan (M00023)
Phenylalanine biosynthesis, chorismate => phenylpyruvate => phenylalanine (M00024)
Tyrosine biosynthesis, chorismate => HPP => tyrosine (M00025)
Histidine biosynthesis, PRPP => histidine (M00026)
Ornithine biosynthesis, glutamate => ornithine (M00028)
Pyrimidine degradation, uracil => beta-alanine, thymine => 3-aminoisobutanoate (M00046)
De novo purine biosynthesis, PRPP + glutamine => IMP (M00048)
Adenine ribonucleotide biosynthesis, IMP => ADP,ATP (M00049)
beta-Oxidation, acyl-CoA synthesis (M00086)
CMP-KDO biosynthesis, ribulose-5P => CMP-KDO (M00063)
ADP-LDmanHep biosynthesis, sedoheptulose-7P => ADP-LDmanHep (M00064)
NADH:quinone oxidoreductase, prokaryotes (M00144)
Succinate dehydrogenase, prokaryotes (M00149)
Citrate cycle, first carbon oxidation, oxaloacetate => 2-oxoglutarate (M00010)
Citrate cycle, second carbon oxidation, 2-oxoglutarate => oxaloacetate (M00011)
Glyoxylate cycle (M00012)
Glycolysis, core module involving three-carbon compounds (M00002)
Gluconeogenesis, oxaloacetate => fructose-6P (M00003)
Ubiquinone biosynthesis, prokaryotes, chorismate (+ polyprenyl-PP) => ubiquinol (M00117)
Glutathione biosynthesis, glutamate => glutathione (M00118)
Pentose phosphate pathway, non-oxidative phase, fructose-6P => ribose-5P (M00007)
Entner-Doudoroff pathway, glucose-6P => glyceraldehyde-3P + pyruvate (M00008)
Lysine biosynthesis, succinyl-DAP pathway, aspartate => lysine (M00016)
Coenzyme A biosynthesis, pantothenate => CoA (M00120)
Heme biosynthesis, plants and bacteria, glutamate => heme (M00121)
Cobalamin biosynthesis, cobyrinate a,c-diamide => cobalamin (M00122)
Biotin biosynthesis, pimeloyl-ACP/CoA => biotin (M00123)
Cytochrome bc1 complex respiratory unit (M00151)
Cytochrome c oxidase, prokaryotes (M00155)
UDP-Glc biosynthesis, Glc => UDP-Glc (M00549)
Galactonate degradation, De Ley-Doudoroff pathway, galactonate => glycerate-3P (M00552)
Glycine cleavage system (M00621)
Cytochrome o ubiquinol oxidase (M00417)
Benzoate degradation, benzoate => catechol / methylbenzoate => methylcatechol (M00551)
Trehalose biosynthesis, D-glucose-1P => trehalose (M00565)
Catechol ortho-cleavage, catechol => 3-oxoadipate (M00568)
F-type ATPase, prokaryotes and chloroplasts (M00157)
Phosphate acetyltransferase-acetate kinase pathway, acetyl-CoA => acetate (M00579)
Leucine biosynthesis, 2-oxoisovalerate => 2-oxoisocaproate (M00432)
Fatty acid biosynthesis, initiation (M00082)
Fatty acid biosynthesis, elongation (M00083)
CAM (Crassulacean acid metabolism), dark (M00168)
Pyruvate oxidation, pyruvate => acetyl-CoA (M00307)
beta-Oxidation (M00087)
Phosphatidylethanolamine (PE) biosynthesis, PA => PS => PE (M00093)
Reductive pentose phosphate cycle (Calvin cycle) (M00165)
dTDP-L-Rha biosynthesis, Glc-1P => dTDP-L-Rha (M00793)
Glycogen biosynthesis, glucose-1P => glycogen/starch (M00854)
Arginine succinyltransferase pathway, arginine => glutamate (M00879)
Lipoic acid biosynthesis, plants and bacteria, octanoyl-ACP => dihydrolipoyl-E2/H (M00881)
Betaine degradation, bacteria, betaine => pyruvate (M00975)
Proline degradation, proline => glutamate (M00970)
Guanine ribonucleotide degradation, GMP => Urate (M00959)
Adenine ribonucleotide degradation, AMP => Urate (M00958)
UDP-MurNAc biosynthesis, anhMurNAc => UDP-MurNAc (M00996)
Methylcitrate cycle (M00982)
GDP-Man biosynthesis, Fru-6P => GDP-Man (M01000)
GDP-6-deoxy-Tal biosynthesis, GDP-Man => GDP-6-deoxy-Tal (M01019)
